Phosphatidylethanolamine Biosynthesis PE(20:4(5Z,8Z,11Z,14Z)/24:1(15Z)) (SMP0082607, PW083625)

Organism: Bos taurus
Category: Metabolite Pathway / Metabolic
Propagated by homology from SMP0015576

Description:
Phosphatidylethanolamines (PE) are a class of phospholipids that incorporate a phosphoric acid headgroup into a diacylglycerol backbone. They are the second most abundant phospholipid in eukaryotic cell membranes, and contrary to phosphatidylcholine, it is concentrated with phosphatidylserine in the cell membrane's inner leaflet. In the visualization, all enzymes that are dark green in colour are membrane-localized. The first pathway synthesizes phosphatidylethanolamine from ethanolamine via the Kennedy pathway. First, the cytosol-localized enzyme choline/ethanolamine kinase catalyzes the conversion of choline into phosphocholine. Second, choline-phosphate cytidylyltransferase, localized to the endoplasmic reticulum membrane, catalyzes the conversion of phosphocholine to CDP-choline. Last, choline/ethanolaminephosphotransferase catalyzes phosphatidylcholine biosynthesis from CDP-choline. It requires either magnesium or manganese ions as cofactors. Phosphatidylethanolamine is also synthesized from phosphatidylserine at the mitochondrial inner membrane by phosphatidylserine decarboxylase. Phosphatidylserine, itself, is synthesized using a base-exchange reaction with phosphatidylcholine. This reaction is catalyzed by phosphatidylserine synthase which is located in the endoplasmic reticulum membrane.

Proteins:
Phosphatidylserine decarboxylase proenzyme, mitochondrial (PISD, Q58DH2); Ethanolamine-phosphate cytidylyltransferase (PCYT2, Q5EA75); Choline kinase alpha (CHKA, F1MI39); Phosphatidylserine synthase 1 (PTDSS1, Q2KHY9); Ethanolaminephosphotransferase 1 (SELENOI, Q17QM4)

Metabolites:
Adenosine diphosphate; Adenosine triphosphate; CDP-Ethanolamine; Carbon dioxide; Choline; Cytidine monophosphate; Cytidine triphosphate; DG(20:4(5Z,8Z,11Z,14Z)/24:1(15Z)/0:0); Ethanolamine; Hydrogen Ion; L-Serine; O-Phosphoethanolamine; PC(20:4(5Z,8Z,11Z,14Z)/24:1(15Z)); PE(20:4(5Z,8Z,11Z,14Z)/24:1(15Z)); PS(20:4(5Z,8Z,11Z,14Z)/24:1(15Z)); Pyrophosphate

Reactions and transport:
1. L-Serine + PC(20:4(5Z,8Z,11Z,14Z)/24:1(15Z)) => Choline + PS(20:4(5Z,8Z,11Z,14Z)/24:1(15Z)); catalyst: Phosphatidylserine synthase 1 (PTDSS1); EC 2.7.8.-
2. Transport: PS(20:4(5Z,8Z,11Z,14Z)/24:1(15Z)) [Endoplasmic Reticulum Membrane] => PS(20:4(5Z,8Z,11Z,14Z)/24:1(15Z)) [Mitochondrial Inner Membrane]
3. PS(20:4(5Z,8Z,11Z,14Z)/24:1(15Z)) => PE(20:4(5Z,8Z,11Z,14Z)/24:1(15Z)) + Carbon dioxide; catalyst: Phosphatidylserine decarboxylase proenzyme, mitochondrial (PISD)
4. Transport: PE(20:4(5Z,8Z,11Z,14Z)/24:1(15Z)) [Endoplasmic Reticulum Membrane] => PE(20:4(5Z,8Z,11Z,14Z)/24:1(15Z)) [Mitochondrial Inner Membrane]
5. Ethanolamine + Adenosine triphosphate => Adenosine diphosphate + Hydrogen Ion + O-Phosphoethanolamine; catalyst: Choline kinase alpha (CHKA); EC 2.7.1.82
6. Cytidine triphosphate + O-Phosphoethanolamine => CDP-Ethanolamine + Pyrophosphate; catalyst: Ethanolamine-phosphate cytidylyltransferase (PCYT2); EC 2.7.7.14
7. CDP-Ethanolamine + DG(20:4(5Z,8Z,11Z,14Z)/24:1(15Z)/0:0) => Cytidine monophosphate + PE(20:4(5Z,8Z,11Z,14Z)/24:1(15Z)); catalyst: Ethanolaminephosphotransferase 1 (SELENOI)

Linked pathways:
Phosphatidylcholine Biosynthesis via PC(20:4(5Z,8Z,11Z,14Z)/24:1(15Z))

References:
PMID 19393038, PMID 16305752, PMID 6859873